Carbon metabolism - Candidatus Riesia sp. GBBU
KEGG pathway rig01200
Organism: Candidatus Riesia sp. GBBU (Prokaryotes > Bacteria > Enterobacteria > Riesia)
Projected from a reference pathway through KEGG orthologs, so not all of it need apply to this organism.
Only part of this genome's gene assignments is listed here.
Class: Pathway map

[Reactions]
* Acetyl-CoA => Malonyl-CoA. ATP + Acetyl-CoA + HCO3- <=> ADP + Orthophosphate + Malonyl-CoA (R00742, EC 6.4.1.2). Catalysed by acetyl-CoA carboxylase carboxyl transferase subunit alpha: AOQ88_01215.
* D-Fructose 6-phosphate + D-Glyceraldehyde 3-phosphate <=> D-Erythrose 4-phosphate + D-Xylulose 5-phosphate (R01067, EC 2.2.1.1). Catalysed by transketolase: AOQ88_00715.
* Sedoheptulose 7-phosphate + D-Glyceraldehyde 3-phosphate <=> D-Ribose 5-phosphate + D-Xylulose 5-phosphate (R01641, EC 2.2.1.1). Catalysed by transketolase: AOQ88_00715.
* alpha-D-Glucose 6-phosphate <=> D-Fructose 6-phosphate (R13199, EC 5.3.1.9). Catalysed by glucose-6-phosphate isomerase: pgi (AOQ88_01960), pgi (AOQ88_02490).
* 3-Phospho-D-glycerate <=> 2-Phospho-D-glycerate. 2-Phospho-D-glycerate <=> 3-Phospho-D-glycerate (R01518, EC 5.4.2.11). Catalysed by 2,3-bisphosphoglycerate-dependent phosphoglycerate mutase: gpmA (AOQ88_00765).
* 2-Phospho-D-glycerate <=> Phosphoenolpyruvate. 2-Phospho-D-glycerate <=> Phosphoenolpyruvate + H2O (R00658, EC 4.2.1.11). Catalysed by enolase 1/2/3: eno (AOQ88_00690).
* Glycine => Ammonia. Glycine + Tetrahydrofolate + NAD+ <=> 5,10-Methylenetetrahydrofolate + Ammonia + CO2 + NADH + H+ (R01221, EC 1.4.1.27). Catalysed by dihydrolipoyl dehydrogenase: AOQ88_00325.
* Acetyl phosphate <=> Acetyl-CoA. Acetyl-CoA + Orthophosphate <=> CoA + Acetyl phosphate (R00230, EC 2.3.1.8). Catalysed by phosphate acetyltransferase: AOQ88_01925.
* Dihydrolipoylprotein => Lipoylprotein. Dihydrolipoylprotein + NAD+ <=> Lipoylprotein + NADH + H+ (R03815, EC 1.8.1.4). Catalysed by dihydrolipoyl dehydrogenase: AOQ88_00325.
* Pyruvate => Acetyl-CoA. Pyruvate + CoA + NAD+ <=> Acetyl-CoA + CO2 + NADH + H+ (R00209, EC 1.2.1.104). Catalysed by pyruvate dehydrogenase E1 component: aceE (AOQ88_00315); dihydrolipoyl dehydrogenase: AOQ88_00325.
* 2-Oxoglutarate => Succinyl-CoA. 2-Oxoglutarate + CoA + NAD+ <=> Succinyl-CoA + CO2 + NADH + H+ (R08549, EC 1.2.1.105). Catalysed by dihydrolipoyl dehydrogenase: AOQ88_00325.
* alpha-D-Glucose 6-phosphate <=> beta-D-Fructose 6-phosphate (R02740, EC 5.3.1.9). Catalysed by glucose-6-phosphate isomerase: pgi.

[Modules complete in this genome]
* Glycolysis, core module involving three-carbon compounds (M00002)
* Pentose phosphate pathway, non-oxidative phase, fructose-6P => ribose-5P (M00007)
* Phosphate acetyltransferase-acetate kinase pathway, acetyl-CoA => acetate (M00579)
